Lipoic acid metabolism in Dinoroseobacter shibae (strain DFL 12)
Subsystem of Path2Models BMID000000140832, a genome-scale metabolic model of Dinoroseobacter shibae (strain DFL 12). It holds 4 reactions and 2 genes.
The model assigns no subsystems; reactions are grouped by the KEGG pathway of their KEGG reaction, so a group may be only a fragment of its pathway. Arrows are two-way because the pipeline did not curate directions.

reaction | equation | compartment | EC | gene rule | PMID
MNXR60506_i: protein N6-(octanoyl)lysine:sulfur sulfurtransferase | 2 5'-deoxyadenosine + 2 L-methionine zwitterion + a [lipoyl-carrier protein] N6-lipoyl-L-lysine <=> 2 S-adenosyl-L-methionine + Protein N6-(octanoyl)lysine + 2 a sulfur acceptor | intracellular | 2.8.1.8 | Dshi_1583 | -
MNXR48828_i: octanoyl-[acp]:protein N6-octanoyltransferase | apoprotein + octanoyl-[acyl-carrier protein] <=> Protein N6-(octanoyl)lysine + holo-[acyl-carrier protein] | intracellular | 2.3.1.181 | Dshi_2381 | -
MNXR60508_i: lipoyl-[acp]:protein N6-lipoyltransferase | holo-[acyl-carrier protein] + a [lipoyl-carrier protein] N6-lipoyl-L-lysine <=> Lipoyl-[acp] + apoprotein | intracellular | 2.3.1.181 | Dshi_2381 | -
MNXR60507_i: octanoyl-[acp]:sulfur sulfurtransferase | 2 5'-deoxyadenosine + 2 L-methionine zwitterion + Lipoyl-[acp] <=> 2 S-adenosyl-L-methionine + 2 a sulfur acceptor + octanoyl-[acyl-carrier protein] | intracellular | 2.8.1.8 | Dshi_1583 | -

Genes: Dshi_1583, Dshi_2381